AGORA2 Staphylococcus aureus subsp aureus 21236: Pyruvate metabolism
Organism: Staphylococcus aureus subsp aureus 21236
22 reactions and 26 genes.

reaction | equation | compartment | EC | gene rule | PMID
AACGLYDH: aldehyde dehydrogenase (aminoacetaldehyde, nad[c]) | Aminoacetaldehyde + H2O + NAD+ <=> Glycine + 2 H+ + NADH | cytosol | 1.2.1.3 | SA21236_RS04350 or SA21236_RS10055 | -
ACTD: acetoin dehydrogenase | (R)-Acetoin + NAD+ => Diacetyl + H+ + NADH | cytosol | 1.1.1.5 | SA21236_RS08630 | -
AKGS: 2-Oxogluterate synthase | CO2 + NADH + Succinyl-CoA => 2-Oxoglutarate + CoA + NAD+ | cytosol | 1.2.4.2, 1.8.1.4, 2.3.1.61 | SA21236_RS16110 or SA21236_RS16105 | -
ALCD19: alcohol dehydrogenase (glycerol) | D-Glyceraldehyde + H+ + NADH <=> Glycerol + NAD+ | cytosol | 1.1.1.1 | SA21236_RS16665 or SA21236_RS06340 | -
DHAPT: Dihydroxyacetone phosphotransferase | glycerone + Phosphoenolpyruvate => Dihydroxyacetone phosphate + Pyruvate | cytosol | 2.7.1.121 | SA21236_RS13085 or SA21236_RS13085 or SA21236_RS13090 or SA21236_RS13095 | -
LDH_D: D-Lactate Dehydrogenase | D-lactate + NAD+ <=> H+ + NADH + Pyruvate | cytosol | 1.1.1.28 | SA21236_RS15125 or SA21236_RS10460 | -
PFL: pyruvate formate lyase | CoA + Pyruvate => Acetyl-CoA + Formate | cytosol | 2.3.1.54 | SA21236_RS04915 or SA21236_RS04920 | -
ACALD: acetaldehyde dehydrogenase (acetylating) | Acetaldehyde + CoA + NAD+ <=> Acetyl-CoA + H+ + NADH | cytosol | 1.2.1.10 | SA21236_RS16665 | -
ACCOACL: Acetyl-CoA:carbon-dioxide ligase (ADP-forming) | Acetyl-CoA + Carboxybiotin-carboxyl-carrier protein => Holocarboxylase (biotin covalent bound to Lys residue of apoC) + Malonyl-CoA | cytosol | 6.4.1.2 | SA21236_RS07975 and SA21236_RS07980 | -
PTAr: phosphotransacetylase | Acetyl-CoA + phosphate <=> Acetyl phosphate + CoA | cytosol | 2.3.1.8 | SA21236_RS06255 | -
ACKr: acetate kinase | Acetate + ATP <=> Acetyl phosphate + ADP | cytosol | 2.7.2.1 | SA21236_RS08030 | -
ACYP_2: acylphosphatase (2) | Acetyl phosphate + H2O => Acetate + H+ + phosphate | cytosol | 3.6.1.7 | SA21236_RS16065 | -
POX: pyruvate oxidase | H2O + Pyruvate + Ubiquinone-8 => Acetate + CO2 + Ubiquinol-8 | cytosol | 1.2.2.2 | SA21236_RS15050 or SA21236_RS15050 | -
PYRDC: pyruvate decarboxylase | H+ + Pyruvate => Acetaldehyde + CO2 | cytosol | 4.1.1.1 | SA21236_RS04745 | -
GLYOX: Hydroxyacylglutathione Hydrolase | H2O + (R)-S-lactoylglutathionate(1-) => Reduced glutathione + H+ + D-lactate | cytosol | 3.1.2.6 | SA21236_RS06065 | -
D_LACD: D-Lactate dehydrogenase irreversible | 2 Ferricytochrome c + D-lactate => 2 Ferrocytochrome C + 2 H+ + Pyruvate | cytosol | 1.1.2.4, 1.1.2.5 | SA21236_RS15125 or SA21236_RS10460 | -
LDH_D2: D-lactate dehydrogenase | D-lactate + Ubiquinone-8 => Pyruvate + Ubiquinol-8 | cytosol | 1.1.2.4 | SA21236_RS15125 or SA21236_RS10460 | -
LCADi: Lactaldehyde Dehydrogenase | H2O + (S)-lactaldehyde + NAD+ => 2 H+ + L-lactate + NADH | cytosol | 1.2.1.22 | SA21236_RS16575 | -
L_LACD: L-Lactate dehydrogenase, irreversible | 2 Ferricytochrome c + L-lactate => 2 Ferrocytochrome C + 2 H+ + Pyruvate | cytosol | - | SA21236_RS09505 or SA21236_RS04990 | -
L_LACD2: L-Lactate dehydrogenase (ubiquinone) | L-lactate + Ubiquinone-8 => Pyruvate + Ubiquinol-8 | cytosol | 1.1.2.3 | SA21236_RS09505 or SA21236_RS04990 | -
L_LACD3: L-Lactate dehydrogenase (menaquinone) | L-lactate + Menaquinone 8 => Menaquinol 8 + Pyruvate | cytosol | 1.1.2.3 | SA21236_RS09505 or SA21236_RS04990 | -
ME2: Malic Enzyme (NADP) | L-malate + NADP+ => CO2 + NADPH + Pyruvate | cytosol | 1.1.1.40 | SA21236_RS07985 | -

Genes: SA21236_RS04350, SA21236_RS10055, SA21236_RS16665, SA21236_RS07975, SA21236_RS07980, SA21236_RS08030, SA21236_RS08630, SA21236_RS16065, SA21236_RS16110, SA21236_RS16105, SA21236_RS06340, SA21236_RS13085, SA21236_RS13090, SA21236_RS13095, SA21236_RS15125, SA21236_RS10460, SA21236_RS06065, SA21236_RS16575, SA21236_RS09505, SA21236_RS04990, SA21236_RS07985, SA21236_RS04915, SA21236_RS04920, SA21236_RS15050, SA21236_RS06255, SA21236_RS04745